One subsystem of AGORA2 Lactobacillus casei 12A, a genome-scale metabolic model of Lactobacillus casei 12A, version 2.01: 10 reactions and 12 genes.
Reactions are grouped by the subsystem they have in other AGORA2 strains.

1. L-alanine dehydrogenase, EC 1.4.1.1
   L-alanine + H2O + NAD+ => H+ + NADH + Ammonium + Pyruvate  (cytoplasm)
   Genes: 1051650.4.2102.peg

2. Alanine Racemase, EC 5.1.1.1
   L-alanine <=> D-alanine  (cytoplasm)
   Genes: 1051650.4.2456.peg

3. D-alanine--D-alanine ligase (EC 6.3.2.4)
   2 D-alanine + ATP => ADP + D-Alanyl-D-alanine + H+ + phosphate  (cytoplasm)

4. N-Acetyl-L-Aspartate Amidohydrolase, EC 3.5.1.15
   N-acetyl-L-aspartate(2-) + H2O => Acetate + L-aspartate  (cytoplasm)
   Genes: P258_RS0110150

5. Argininosuccinate Synthase, EC 6.3.4.5
   L-aspartate + ATP + L-citrulline => AMP + N(omega)-(L-Arginino)succinate + H+ + Diphosphate  (cytoplasm)
   Genes: 1051650.4.2758_23.peg

6. Argininosuccinate Lyase, EC 4.3.2.1
   N(omega)-(L-Arginino)succinate <=> L-arginine + Fumarate  (cytoplasm)
   Genes: 1051650.4.1865_25.peg or 1051650.4.2759_26.peg

7. Asparagine Synthase (Glutamine-Hydrolysing), EC 6.3.5.4
   L-aspartate + ATP + L-glutamine + H2O => AMP + L-asparagine + L-glutamate + H+ + Diphosphate  (cytoplasm)
   Genes: 1051650.4.2091_12.peg

8. L-Asparagine Amidohydrolase / Cyanoamino Acid Metabolism / Nitrogen Metabolism Ec:3.5.1.1 Ec:3.5.1.38
   L-asparagine + H2O => L-aspartate + Ammonium  (cytoplasm)
   Genes: 1051650.4.2178_15.peg

9. L-aspartase, EC 4.3.1.1
   L-aspartate => Fumarate + Ammonium  (cytoplasm)
   Genes: P258_RS0112435 or WP_025599967.1

10. Aspartate Transaminase, EC 2.6.1.1
   2-Oxoglutarate + L-aspartate <=> L-glutamate + Oxaloacetate  (cytoplasm)
   Genes: 1051650.4.1439.peg or 1051650.4.279.peg

Genes: 1051650.4.2102.peg, 1051650.4.2456.peg, 1051650.4.1865_25.peg, 1051650.4.2759_26.peg, 1051650.4.2758_23.peg, 1051650.4.2091_12.peg, P258_RS0112435, WP_025599967.1, 1051650.4.1439.peg, 1051650.4.279.peg, P258_RS0110150, 1051650.4.2178_15.peg

Subsystem: Alanine and aspartate metabolism